iBT721 (Lactobacillus_reuteri_MM41A_GEM): Glycerophospholipid metabolism
Organism: Lactiplantibacillus plantarum WCFS1
7 reactions and 6 genes.
The model file names no subsystems; reactions are grouped by the subsystem or pathway that their identifiers have in BiGG, VMH, KEGG or MetaCyc, so a group may be only a fragment of its pathway.

- sn-Glycero-3-phosphocholine + H2O → Choline + Glycerol 3-phosphate + proton in the cytosol. Glycerophosphodiester phosphodiesterase sn Glycero 3 phosphocholine (EC 3.1.4.2, 3.1.4.46), encoded by lp_2344 or lp_1328 or lp_2582 or lp_1578.
- Glycerol 3-phosphate + Nicotinamide adenine dinucleotide ⇌ Dihydroxyacetone phosphate + proton + Nicotinamide adenine dinucleotide - reduced in the cytosol. glycerol 3 phosphate dehydrogenase NAD (EC 1.1.1.8, 1.1.1.94), encoded by lp_0756.
- Glycerol 3-phosphate + O2 → Dihydroxyacetone phosphate + Hydrogen peroxide in the cytosol. glycerol 3 phosphate oxidase (EC 1.1.3.21), encoded by lp_0371.
- sn-Glycero-3-phosphoethanolamine + H2O → Ethanolamine + Glycerol 3-phosphate + proton in the cytosol. Glycerophosphodiester phosphodiesterase Glycerophosphoethanolamine (EC 3.1.4.2, 3.1.4.46), encoded by lp_2344 or lp_1328 or lp_2582 or lp_1578.
- Glycerophosphoserine + H2O → Glycerol 3-phosphate + proton + L-Serine in the cytosol. Glycerophosphodiester phosphodiesterase Glycerophosphoserine (EC 3.1.4.46), encoded by lp_2344 or lp_1328 or lp_2582 or lp_1578.
- Glycerophosphoglycerol + H2O → Glycerol 3-phosphate + Glycerol + proton in the cytosol. Glycerophosphodiester phosphodiesterase Glycerophosphoglycerol (EC 3.1.4.46), encoded by lp_2344 or lp_1328 or lp_2582 or lp_1578.
- sn-Glycero-3-phospho-1-inositol + H2O → Glycerol 3-phosphate + proton + myo-Inositol in the cytosol. Glycerophosphodiester phosphodiesterase Glycerophosphoinositol (EC 3.1.4.44), encoded by lp_2344 or lp_1328 or lp_2582 or lp_1578.

Genes: lp_0756, lp_0371, lp_2344, lp_1328, lp_2582, lp_1578